One subsystem of AGORA2 Escherichia coli DEC5A, a genome-scale metabolic model of Escherichia coli DEC5A, version 2.01: 8 reactions and 7 genes.

1. (S)-3-Hydroxybutanoyl-coa[c] 3-epimerase, EC 5.1.2.3
   (S)-3-hydroxybutanoyl-CoA(4-) ⇌ (R)-3-hydroxybutanoyl-CoA(4-)  (cytosol)
   Genes: (ECDEC5A_RS03575 or ECDEC5A_RS11090) or (ECDEC5A_RS03575 or ECDEC5A_RS11090)

2. Acetyl-CoA:acetoacetyl-CoA transferase, reversible, EC 2.8.3.8
   Acetoacetyl-CoA + Acetate ⇌ Acetoacetate + Acetyl-CoA  (cytosol)
   Genes: ECDEC5A_RS15040 and ECDEC5A_RS15040

3. Acetyl-CoA:butyrate-CoA transferase, reversible, EC 2.8.3.8
   Acetate + Butanoyl-CoA ⇌ Acetyl-CoA + Butyrate  (cytosol)
   Genes: ECDEC5A_RS15040 and ECDEC5A_RS15040

4. glutaryl-CoA dehydrogenase, EC 1.3.8.6
   FAD + glutaryl-CoA(5-) + H+ → crotonoyl-CoA(4-) + CO2 + FADH2  (cytosol)

5. acyl-CoA dehydrogenase (butanoyl-CoA), EC 1.3.8.1
   crotonoyl-CoA(4-) + H+ + NADH ⇌ Butanoyl-CoA + NAD+  (cytosol)
   Genes: ECDEC5A_RS22730

6. malate decarboxylating oxidoreductase (decarboxylating), EC 1.1.1.83
   D-Malate + NAD+ → CO2 + NADH + Pyruvate  (cytosol)
   Genes: ECDEC5A_RS14510 and ECDEC5A_RS14510

7. succinate-semialdehyde dehydrogenase (NAD), reversible, EC 1.2.1.16, 1.2.1.24
   H2O + NAD+ + Succinic semialdehyde ⇌ 2 H+ + NADH + Succinate  (cytosol)
   Genes: ECDEC5A_RS15870

8. succinate-semialdehyde dehydrogenase (NADP), reversible, EC 1.2.1.16
   H2O + NADP+ + Succinic semialdehyde ⇌ 2 H+ + NADPH + Succinate  (cytosol)
   Genes: ECDEC5A_RS09730

Subsystem: Butanoate metabolism